One subsystem of Mus musculus (SchroederLabWSU/ecMMU1868-TPS), a genome-scale metabolic model of Mus musculus: 104 reactions and 26 genes.

- 10-Formyltetrahydrofolate-[Glu](5) [cytoplasm] → 10-Formyltetrahydrofolate-[Glu](5) [lysosome]. 5-glutamyl-10FTHF transport, lysosomal, no gene assigned. MetaNetX MNXR94668.
- 10-Formyltetrahydrofolate-[Glu](6) [cytoplasm] → 10-Formyltetrahydrofolate-[Glu](6) [lysosome]. 6-glutamyl-10FTHF transport, lysosomal, no gene assigned. MetaNetX MNXR94669.
- 10-Formyltetrahydrofolate-[Glu](7) [cytoplasm] → 10-Formyltetrahydrofolate-[Glu](7) [lysosome]. 7-glutamyl-10FTHF transport, lysosomal, no gene assigned. MetaNetX MNXR94670.
- 10-Formyltetrahydrofolate [cytoplasm] ⇌ 10-Formyltetrahydrofolate [lysosome]. 10-Formyltetrahydrofolate lysosomal transport via diffusion, no gene assigned. MetaNetX MNXR94672.
- Pentaglutamyl Folate (Dhf) [cytoplasm] → Pentaglutamyl Folate (Dhf) [lysosome]. 5-glutamyl-DHF transport, lysosomal, no gene assigned. MetaNetX MNXR95068.
- Pentaglutamyl Folate (Thf) [cytoplasm] → Pentaglutamyl Folate (Thf) [lysosome]. 5-glutamyl-THF transport, lysosomal, no gene assigned. MetaNetX MNXR95093.
- Hexaglutamyl Folate (Dhf) [cytoplasm] → Hexaglutamyl Folate (Dhf) [lysosome]. 6-glutamyl-DHF transport, lysosomal, no gene assigned. MetaNetX MNXR95096.
- Hexaglutamyl Folate (Thf) [cytoplasm] → Hexaglutamyl Folate (Thf) [lysosome]. 6-glutamyl-THF transport, lysosomal, no gene assigned. MetaNetX MNXR95105.
- Heptaglutamyl Folate (Dhf) [cytoplasm] → Heptaglutamyl Folate (Dhf) [lysosome]. 7-glutamyl-DHF transport, lysosomal, no gene assigned. MetaNetX MNXR95109.
- Heptaglutamyl Folate (Thf) [cytoplasm] → Heptaglutamyl Folate (Thf) [lysosome]. 7-glutamyl-THF transport, lysosomal, no gene assigned. MetaNetX MNXR95112.
- 4-Aminobutanoate [lysosome] + Proton [lysosome] ⇌ 4-Aminobutanoate [cytoplasm] + Proton [cytoplasm]. 4-aminobutyrate reversible transport in via proton symport (lysosome), encoded by Slc36a1. Rhea 28915, 28916; MetaNetX MNXR94994.
- Alpha-GalNac-Globoside [cytoplasm] ⇌ Alpha-GalNac-Globoside [lysosome]. Acgagbside hs intracellular transport, no gene assigned. MetaNetX MNXR95231.
- N-Acetyl-D-Galactosamine [lysosome] → N-Acetyl-D-Galactosamine [cytoplasm]. N-acetyl-galactosamine lysosomal efflux, no gene assigned. MetaNetX MNXR95244.
- N-Acetyl-D-Glucosamine [lysosome] → N-Acetyl-D-Glucosamine [cytoplasm]. N-acetyl-glucosamine lysosomal efflux, no gene assigned. MetaNetX MNXR95252.
- Beta-GalNac-Globoside [cytoplasm] ⇌ Beta-GalNac-Globoside [lysosome]. Acgbgbside hs intracellular transport, no gene assigned. MetaNetX MNXR95254.
- N-Acetylneuraminate [cytoplasm] + Proton [cytoplasm] ⇌ N-Acetylneuraminate [lysosome] + Proton [lysosome]. N-acetylneuraminate transport into lysososme, encoded by Slc17a5. Rhea 28987, 28988; MetaNetX MNXR95291.
- Adenosine [lysosome] ⇌ Adenosine [cytoplasm]. Adenosine facilated transport from lysosome, encoded by Slc29a3. MetaNetX MNXR95460.
- Choline Phosphate [cytoplasm] ⇌ Choline Phosphate [lysosome]. Choline phosphate intracellular transport, no gene assigned. MetaNetX MNXR96703.
- Coenzyme A [cytoplasm] ⇌ Coenzyme A [lysosome]. CoA transport in lysosome via diffusion, no gene assigned. MetaNetX MNXR96815.
- Chondroitin Sulfate A (GalNac4S-Glca) Proteoglycan [extracellular] → Chondroitin Sulfate A (GalNac4S-Glca) Proteoglycan [lysosome]. Chondroitin sulfate A transport, extracellular to lysosome, no gene assigned. MetaNetX MNXR96930.
- Chondroitin Sulfate B / Dermatan Sulfate (Idoa2S-GalNac4S) Proteoglycan [extracellular] → Chondroitin Sulfate B / Dermatan Sulfate (Idoa2S-GalNac4S) Proteoglycan [lysosome]. Chondroitin sulfate B transport, extracellular to lysosome, no gene assigned. MetaNetX MNXR96931.
- Chondroitin Sulfate C (GalNac6S-Glca) Proteoglycan [extracellular] → Chondroitin Sulfate C (GalNac6S-Glca) Proteoglycan [lysosome]. Chondroitin sulfate C transport, extracellular to lysosome, no gene assigned. MetaNetX MNXR96932.
- Chondroitin Sulfate D (GlcNac6S-Glca2S) Proteoglycan [extracellular] → Chondroitin Sulfate D (GlcNac6S-Glca2S) Proteoglycan [lysosome]. Chondroitin sulfate D transport, extracellular to lysosome, no gene assigned. MetaNetX MNXR96933.
- Chondroitin Sulfate E (GalNac4,6Dis-Glca) Proteoglycan [extracellular] → Chondroitin Sulfate E (GalNac4,6Dis-Glca) Proteoglycan [lysosome]. Chondroitin sulfate E transport, extracellular to lysosome, no gene assigned. MetaNetX MNXR96934.
- Cytidine [lysosome] ⇌ Cytidine [cytoplasm]. Cytidine facilated transport from lysosome, encoded by Slc29a3. MetaNetX MNXR97043.
- 7,8-Dihydrofolate [cytoplasm] ⇌ 7,8-Dihydrofolate [lysosome]. Dihydrofolate reversible lysosomal transport, no gene assigned. MetaNetX MNXR97404.
- Digalactosylceramide [cytoplasm] ⇌ Digalactosylceramide [lysosome]. Digalside hs intracellular transport, no gene assigned. MetaNetX MNXR97461.
- Dephospho Coenzyme A [lysosome] ⇌ Dephospho Coenzyme A [cytoplasm]. Dephospho-CoA transport from lysosome via diffusion, no gene assigned. MetaNetX MNXR97764.
- Formaldehyde [lysosome] ⇌ Formaldehyde [cytoplasm]. Formaldehyde transport via diffusion (lysosomall), no gene assigned. MetaNetX MNXR99238.
- L-Fucose [lysosome] → L-Fucose [cytoplasm]. L-fucose efflux from lysosome, no gene assigned. MetaNetX MNXR99704.
- Galactosyl Glucosyl Ceramide [cytoplasm] ⇌ Galactosyl Glucosyl Ceramide [lysosome]. Galgluside hs intracellular transport, no gene assigned. MetaNetX MNXR99974.
- D-Galactosyl-N-Acylsphingosine [cytoplasm] ⇌ D-Galactosyl-N-Acylsphingosine [lysosome]. Galactocerebroside intracellular transport, no gene assigned. MetaNetX MNXR100012.
- D-Galactose [lysosome] → D-Galactose [cytoplasm]. Galactose efflux from lysosome, no gene assigned. Rhea 34915, 34916; MetaNetX MNXR100025.
- Globoside [cytoplasm] ⇌ Globoside [lysosome]. Globoside intracellular transport, no gene assigned. MetaNetX MNXR100058.
- D-Glucose [lysosome] → D-Glucose [cytoplasm]. Glucose efflux from lysosome, no gene assigned. MetaNetX MNXR100188.
- D-Glucuronate [cytoplasm] + Proton [cytoplasm] ⇌ D-Glucuronate [lysosome] + Proton [lysosome]. Glucuronate transport into lysososme, encoded by Slc17a5. Rhea 28955, 28956; MetaNetX MNXR100234.
- L-Glutamate [lysosome] → L-Glutamate [cytoplasm]. Glutamate transport, lysosomal, no gene assigned. MetaNetX MNXR100301.
- Guanosine [lysosome] ⇌ Guanosine [cytoplasm]. Guanosine facilated transport from lysosome, encoded by Slc29a3. MetaNetX MNXR100433.
- Hydrogen Peroxide [cytoplasm] ⇌ Hydrogen Peroxide [lysosome]. Hydrogen peroxide lysosomal transport via diffusion, no gene assigned. MetaNetX MNXR98640.
- Water [cytoplasm] ⇌ Water [lysosome]. H2O transport, lysosomal, no gene assigned. Rhea 29667, 29668; MetaNetX MNXR98641.
- Hyaluronan [extracellular] → Hyaluronan [lysosome]. Hyaluronan transport, extracellular to lysosome (EC 3.2.1.35), no gene assigned. MetaNetX MNXR100564.
- Heparan Sulfate Proteoglycan [extracellular] → Heparan Sulfate Proteoglycan [lysosome]. Heparan sulfate transport, extracellular to lysosome, no gene assigned. MetaNetX MNXR100739.
- Proton [cytoplasm] + L-Iduronate [cytoplasm] ⇌ Proton [lysosome] + L-Iduronate [lysosome]. Iduronate transport into lysososme, encoded by Slc17a5. MetaNetX MNXR100806.
- Keratan Sulfate Ii (Core 2-Linked) [extracellular] → Keratan Sulfate Ii (Core 2-Linked) [lysosome]. Keratan sulfate II (core 2) transport, extracellular to lysosome, no gene assigned. MetaNetX MNXR100943.
- Keratan Sulfate Ii (Core 4-Linked) [extracellular] → Keratan Sulfate Ii (Core 4-Linked) [lysosome]. Keratan sulfate II (core 4) transport, extracellular to lysosome, no gene assigned. MetaNetX MNXR100944.
- Keratan Sulfate I [extracellular] → Keratan Sulfate I [lysosome]. Keratan sulfate I transport, extracellular to lysosome, no gene assigned. MetaNetX MNXR100945.
- D-Mannose [lysosome] → D-Mannose [cytoplasm]. Mannose efflux from lysosome, no gene assigned. MetaNetX MNXR101402.
- Methanol [cytoplasm] ⇌ Methanol [lysosome]. Methanol transporter, lysosome, no gene assigned. Rhea 34871, 34872; MetaNetX MNXR101464.
- N-Acetyl-Beta-D-Glucosaminyl-1,2-Alpha-D-Mannosyl-1,3-(N-Acetyl-Beta-D-Glucosaminyl-1,2-Alpha-D-Mannosyl-1,6)-(N-Acetyl-Beta-D-Glucosaminyl-1,4)-Beta-D-Mannosyl-1,4-N-Acetyl-Beta-D-Glucosaminyl-R [extracellular] → N-Acetyl-Beta-D-Glucosaminyl-1,2-Alpha-D-Mannosyl-1,3-(N-Acetyl-Beta-D-Glucosaminyl-1,2-Alpha-D-Mannosyl-1,6)-(N-Acetyl-Beta-D-Glucosaminyl-1,4)-Beta-D-Mannosyl-1,4-N-Acetyl-Beta-D-Glucosaminyl-R [lysosome]. N2m2nmasn transport, extracellular to lysosome, no gene assigned. MetaNetX MNXR101795.
- 0.0001 Total fatty acid [cytoplasm] ⇌ 0.0001 Total fatty acid [lysosome]. Fatty acid intracellular transport, no gene assigned. Rhea 38879, 38880; MetaNetX MNXR127302.
- Pa6 [extracellular] → Pa6 [lysosome]. S2l2fn2m2masn transport, extracellular to lysosome, no gene assigned. MetaNetX MNXR104153.
- De-Fuc Form Of Pa6 [extracellular] → De-Fuc Form Of Pa6 [lysosome]. S2l2n2m2masn transport, extracellular to lysosome, no gene assigned. MetaNetX MNXR104154.
- Sulfatide Galactocerebroside [cytoplasm] ⇌ Sulfatide Galactocerebroside [lysosome]. Sgalside hs intracellular transport, no gene assigned. MetaNetX MNXR104359.
- Sulfate [lysosome] ⇌ Sulfate [cytoplasm]. Sulfate transport (lysosome), no gene assigned. Rhea 34983, 34984; MetaNetX MNXR104469.
- Sphingosine [cytoplasm] ⇌ Sphingosine [lysosome]. Sphingosine intracellular transport, no gene assigned. MetaNetX MNXR104484.
- Sphingomyelin [cytoplasm] ⇌ Sphingomyelin [lysosome]. Sphingomyelin intracellular transport, no gene assigned. MetaNetX MNXR104488.
- Sphingomyelin [lysosome] → Sphingomyelin [endoplasmic_reticulum]. HMR 5249, no gene assigned.
- 5,6,7,8-Tetrahydrofolate [cytoplasm] ⇌ 5,6,7,8-Tetrahydrofolate [lysosome]. 5,6,7,8-Tetrahydrofolate transport, diffusion, lysosomal, no gene assigned. MetaNetX MNXR104812.
- Thymidine [lysosome] ⇌ Thymidine [cytoplasm]. Thymidine facilated transport from lysosome, encoded by Slc29a3. MetaNetX MNXR104821.
- Uridine-5'-Diphosphate-N-Acetyl-D-Galactosamine [cytoplasm] ⇌ Uridine-5'-Diphosphate-N-Acetyl-D-Galactosamine [lysosome]. Udpacgal intracellular transport, no gene assigned. MetaNetX MNXR105046.
- Uridine Diphosphate [cytoplasm] ⇌ Uridine Diphosphate [lysosome]. Udp intracellular transport, no gene assigned. MetaNetX MNXR105076.
- Uridine [lysosome] ⇌ Uridine [cytoplasm]. Uridine facilated transport from lysosome, encoded by Slc29a3. MetaNetX MNXR105165.
- Aldehydo-D-Xylose [lysosome] → Aldehydo-D-Xylose [cytoplasm]. Xylose efflux from lysosome, no gene assigned. MetaNetX MNXR105270.
- Arachidonate [lysosome] ⇌ Arachidonate [cytoplasm]. Transport reaction, no gene assigned. MetaNetX MNXR95918.
- Hexadecanoate (N-C16:0) [lysosome] ⇌ Hexadecanoate (N-C16:0) [cytoplasm]. Transport reaction, no gene assigned. Rhea 45256, 45257; MetaNetX MNXR99101.
- Stearidonic Acid C18:4, N-3 [lysosome] ⇌ Stearidonic Acid C18:4, N-3 [cytoplasm]. Solute carrier family 27 (fatty acid transporter), member 5 TCDB:4.C.1.1.5 TCDB:4.C.1.1.8, encoded by Slc27a5. MetaNetX MNXR104604.
- Linoleate [lysosome] → Linoleate [endoplasmic_reticulum]. Vesicular transport, no gene assigned. Rhea 45264, 45265; MetaNetX MNXR101107.
- Linoleate [lysosome] ⇌ Linoleate [cytoplasm]. Vesicular transport, no gene assigned. Rhea 45264, 45265; MetaNetX MNXR101107.
- Cholesterol [lysosome] → Cholesterol [cytoplasm]. Vesicular transport, no gene assigned. Rhea 39747, 39748; MetaNetX MNXR96700.
- Orthophosphate [lysosome] → Orthophosphate [cytoplasm]. Facilitated diffusion, no gene assigned. Rhea 32823, 32824; MetaNetX MNXR102871.
- Gamma-Linolenate [cytoplasm] → Gamma-Linolenate [lysosome]. Vesicular transport, no gene assigned. MetaNetX MNXR101114.
- Gamma-Linolenate [lysosome] → Gamma-Linolenate [endoplasmic_reticulum]. Vesicular transport, no gene assigned. MetaNetX MNXR101114.
- Octadecenoate (N-C18:1) [lysosome] → Octadecenoate (N-C18:1) [endoplasmic_reticulum]. Vesicular transport, no gene assigned. Rhea 33655, 33656; MetaNetX MNXR99110.
- Octadecenoate (N-C18:1) [lysosome] ⇌ Octadecenoate (N-C18:1) [cytoplasm]. Vesicular transport, no gene assigned. Rhea 33655, 33656; MetaNetX MNXR99110.
- Hexadecenoate (N-C16:1) [cytoplasm] → Hexadecenoate (N-C16:1) [lysosome]. Vesicular transport, no gene assigned. MetaNetX MNXR99102.
- Alpha-Linolenate [cytoplasm] → Alpha-Linolenate [lysosome]. Vesicular transport, no gene assigned. MetaNetX MNXR101110.
- Alpha-Linolenate [lysosome] → Alpha-Linolenate [endoplasmic_reticulum]. Vesicular transport, no gene assigned. MetaNetX MNXR101110.
- Dihomo-Gamma-Linolenate [cytoplasm] → Dihomo-Gamma-Linolenate [lysosome]. Vesicular transport, no gene assigned. MetaNetX MNXR97504.
- Dihomo-Gamma-Linolenate [lysosome] → Dihomo-Gamma-Linolenate [endoplasmic_reticulum]. Vesicular transport, no gene assigned. MetaNetX MNXR97504.
- 1-Gamma-Linolenoyl-Cholesterol, Cholesterol-Ester (18:3, Delta 6, 9, 12) [cytoplasm] ⇌ 1-Gamma-Linolenoyl-Cholesterol, Cholesterol-Ester (18:3, Delta 6, 9, 12) [lysosome]. Intracellular Transport of 1-Gamma-Linolenoyl-Cholesterol, Cholesterol-Ester (18:3, Delta 6, 9, 12), no gene assigned.
- 1-Linoleoyl-Cholesterol, Cholesterol-Ester (18:2, Delta 9, 12) [cytoplasm] ⇌ 1-Linoleoyl-Cholesterol, Cholesterol-Ester (18:2, Delta 9, 12) [lysosome]. Intracellular Transport of 1-Linoleoyl-Cholesterol, Cholesterol-Ester (18:2, Delta 9, 12), no gene assigned.
- 1-Timnodnoyl-Cholesterol, Cholesterol-Ester (20:5, Delta 5,8,11,14,17) [cytoplasm] ⇌ 1-Timnodnoyl-Cholesterol, Cholesterol-Ester (20:5, Delta 5,8,11,14,17) [lysosome]. Intracellular Transport of 1-Timnodnoyl-Cholesterol, Cholesterol-Ester (20:5, Delta 5, 8, 11, 14, 17), no gene assigned.
- Timnodonic Acid C20:5, N-3 [lysosome] ⇌ Timnodonic Acid C20:5, N-3 [cytoplasm]. Intracellular Transport of Timnodonic Acid, no gene assigned.
- Cholesteryl Docosahexanoate, Cholesterol-Ester (22:6, Delta 4,7,10,13,16,19) [cytoplasm] ⇌ Cholesteryl Docosahexanoate, Cholesterol-Ester (22:6, Delta 4,7,10,13,16,19) [lysosome]. Intracellular Transport of Cholesteryl Docosahexanoate, Cholesterol-Ester (22:6, Delta 4, 7, 10, 13, 16, 19), no gene assigned.
- Cervonic Acid, C22:6 N-3 [lysosome] ⇌ Cervonic Acid, C22:6 N-3 [cytoplasm]. Intracellular Transport of Cervonic Acid, C22:6 N-3, no gene assigned.
- Proton [extracellular] + Nitrite [extracellular] ⇌ Proton [cytoplasm] + Nitrite [cytoplasm]. Nitrite transport in via proton symport, reversible, no gene assigned. MetaNetX MNXR101984.
- Trihexosyl Ceramide [cytoplasm] → Trihexosyl Ceramide [lysosome]. Trihexosyl Ceramide Transport, Lysosomal, no gene assigned.
- Gd1B [cytoplasm] ⇌ Gd1B [lysosome]. Transport of Gd1B, no gene assigned.
- Gd3 [lysosome] → Gd3 [cytoplasm]. Transport of Gd3, Lysosomal, no gene assigned.
- D-Glucosyl-N-Acylsphingosine [cytoplasm] ⇌ D-Glucosyl-N-Acylsphingosine [lysosome]. HMR 0769, no gene assigned.
- Ganglioside Gm1 [cytoplasm] ⇌ Ganglioside Gm1 [lysosome]. HMR 0831, no gene assigned.
- Psychosine [cytoplasm] ⇌ Psychosine [lysosome]. HMR 0913, no gene assigned.
- 4-Hydroxyestradiol [cytoplasm] ⇌ 4-Hydroxyestradiol [lysosome]. HMR 2087, no gene assigned.
- 17Beta-Estradiol-3,4-Semiquinone [cytoplasm] ⇌ 17Beta-Estradiol-3,4-Semiquinone [lysosome]. HMR 2090, no gene assigned.
- Protein-Linked Serine Residue (Glycosaminoglycan Attachment Site) [cytoplasm] ⇌ Protein-Linked Serine Residue (Glycosaminoglycan Attachment Site) [lysosome]. HMR 7199, no gene assigned.
- Protein-Linked Serine Residue (Glycosaminoglycan Attachment Site) [lysosome] ⇌ Protein-Linked Serine Residue (Glycosaminoglycan Attachment Site) [endoplasmic_reticulum]. HMR 7198, no gene assigned.
- Adenosine Monophosphate [cytoplasm] ⇌ Adenosine Monophosphate [lysosome]. HMR 7711, no gene assigned.
- Uridine-5'-Monophosphate [cytoplasm] ⇌ Uridine-5'-Monophosphate [lysosome]. HMR 7715, no gene assigned.
- Cytidine 5'-Monophosphate [cytoplasm] ⇌ Cytidine 5'-Monophosphate [lysosome]. HMR 7720, no gene assigned.
- Deoxythymidine-5'-Phosphate [cytoplasm] ⇌ Deoxythymidine-5'-Phosphate [lysosome]. HMR 7724, no gene assigned.
- Guanosine-5'-Monophosphate [cytoplasm] ⇌ Guanosine-5'-Monophosphate [lysosome]. HMR 7727, no gene assigned.
- Maltose [cytoplasm] ⇌ Maltose [lysosome]. HMR 8588, no gene assigned.
- Maltotriose [cytoplasm] ⇌ Maltotriose [lysosome]. HMR 8590, no gene assigned.
- Adenosine Triphosphate [cytoplasm] + Water [cytoplasm] → Adenosine Diphosphate [cytoplasm] + Proton [lysosome] + Orthophosphate [cytoplasm]. V-Type ATPase, H+ Transporting, Lysosomal, encoded by ((Atp6v0a4 and Atp6v0b and Atp6v0c and Atp6v0e and Atp6v0d2) or (Atp6v0a4 and Atp6v0b and Atp6v0c and Atp6v0e and Atp6v0d1) or (Atp6v0b and Atp6v0c and Atp6v0e and Atp6v0a1 and Atp6v0d2) or (Atp6v0b and Atp6v0c and Atp6v0e and Atp6v0a1 and Atp6v0d1) or (Atp6v0b and Atp6v0c and Atp6v0e and Atp6v0a4 and Atp6v0d2) or (Atp6v0b and Atp6v0c and Atp6v0e and Tcirg1 and Atp6v0d1) or (Atp6v0b and Atp6v0c and Atp6v0e and Atp6v0d2 and Atp6v0a4) or (Atp6v0b and Atp6v0c and Atp6v0e and Atp6v0d1 and Atp6v0a2) or (Atp6v0b and Atp6v0c and Atp6v0e and Tcirg1 and Atp6v0d2) or (Atp6v0b and Atp6v0c and Atp6v0e and Atp6v0a4 and Atp6v0d1) or (Atp6v0b and Atp6v0c and Atp6v0e and Atp6v0d2 and Atp6v0a2) or (Atp6v0b and Atp6v0c and Atp6v0e and Atp6v0d1 and Atp6v0a4)) and ((Atp6v1d and Atp6v1f and Atp6v1e1 and Atp6v1c2 and Atp6v1a and Atp6v1h and Atp6v1g1 and Atp6v1b2) or (Atp6v1d and Atp6v1f and Atp6v1g3 and Atp6v1c2 and Atp6v1b1 and Atp6v1e2 and Atp6v1h and Atp6v1a) or (Atp6v1d and Atp6v1h and Atp6v1f and Atp6v1g2 and Atp6v1e2 and Atp6v1a and Atp6v1b2 and Atp6v1c1) or (Atp6v1d and Atp6v1f and Atp6v1c2 and Atp6v1g2 and Atp6v1a and Atp6v1e2 and Atp6v1h and Atp6v1b2) or (Atp6v1d and Atp6v1f and Atp6v1g2 and Atp6v1h and Atp6v1e1 and Atp6v1c1 and Atp6v1a and Atp6v1b2) or (Atp6v1d and Atp6v1h and Atp6v1f and Atp6v1g2 and Atp6v1e1 and Atp6v1a and Atp6v1c1 and Atp6v1b2) or (Atp6v1d and Atp6v1h and Atp6v1f and Atp6v1g3 and Atp6v1e1 and Atp6v1b1 and Atp6v1a and Atp6v1c1) or (Atp6v1d and Atp6v1f and Atp6v1c2 and Atp6v1e2 and Atp6v1g3 and Atp6v1h and Atp6v1a and Atp6v1b2) or (Atp6v1d and Atp6v1f and Atp6v1g3 and Atp6v1e1 and Atp6v1b1 and Atp6v1a and Atp6v1h and Atp6v1c1) or (Atp6v1d and Atp6v1f and Atp6v1h and Atp6v1e1 and Atp6v1c2 and Atp6v1g2 and Atp6v1b1 and Atp6v1a) or (Atp6v1d and Atp6v1f and Atp6v1g2 and Atp6v1c1 and Atp6v1a and Atp6v1e2 and Atp6v1h and Atp6v1b2) or (Atp6v1d and Atp6v1h and Atp6v1f and Atp6v1a and Atp6v1e2 and Atp6v1g1 and Atp6v1c1 and Atp6v1b2) or (Atp6v1d and Atp6v1h and Atp6v1f and Atp6v1g2 and Atp6v1c2 and Atp6v1b1 and Atp6v1e2 and Atp6v1a) or (Atp6v1d and Atp6v1f and Atp6v1g2 and Atp6v1b1 and Atp6v1e1 and Atp6v1c1 and Atp6v1a and Atp6v1h) or (Atp6v1d and Atp6v1f and Atp6v1e2 and Atp6v1g3 and Atp6v1h and Atp6v1a and Atp6v1b2 and Atp6v1c1) or (Atp6v1d and Atp6v1h and Atp6v1f and Atp6v1g2 and Atp6v1e2 and Atp6v1c1 and Atp6v1a and Atp6v1b2) or (Atp6v1d and Atp6v1f and Atp6v1h and Atp6v1e1 and Atp6v1b1 and Atp6v1a and Atp6v1g3 and Atp6v1c1) or (Atp6v1d and Atp6v1h and Atp6v1f and Atp6v1g2 and Atp6v1e1 and Atp6v1c1 and Atp6v1b1 and Atp6v1a) or (Atp6v1d and Atp6v1f and Atp6v1e1 and Atp6v1a and Atp6v1h and Atp6v1g3 and Atp6v1c1 and Atp6v1b2) or (Atp6v1d and Atp6v1h and Atp6v1f and Atp6v1g2 and Atp6v1b1 and Atp6v1e2 and Atp6v1c1 and Atp6v1a) or (Atp6v1d and Atp6v1f and Atp6v1g2 and Atp6v1e2 and Atp6v1h and Atp6v1a and Atp6v1b2 and Atp6v1c1) or (Atp6v1d and Atp6v1h and Atp6v1f and Atp6v1b1 and Atp6v1a and Atp6v1e2 and Atp6v1g1 and Atp6v1c1) or (Atp6v1d and Atp6v1f and Atp6v1g3 and Atp6v1c2 and Atp6v1b1 and Atp6v1a and Atp6v1e2 and Atp6v1h) or (Atp6v1d and Atp6v1f and Atp6v1c2 and Atp6v1b1 and Atp6v1e2 and Atp6v1g3 and Atp6v1h and Atp6v1a) or (Atp6v1d and Atp6v1f and Atp6v1g2 and Atp6v1b1 and Atp6v1h and Atp6v1e1 and Atp6v1a and Atp6v1c1) or (Atp6v1d and Atp6v1h and Atp6v1f and Atp6v1g3 and Atp6v1e1 and Atp6v1c1 and Atp6v1a and Atp6v1b2) or (Atp6v1d and Atp6v1h and Atp6v1f and Atp6v1g3 and Atp6v1e2 and Atp6v1a and Atp6v1b2 and Atp6v1c1) or (Atp6v1d and Atp6v1f and Atp6v1g3 and Atp6v1e1 and Atp6v1a and Atp6v1h and Atp6v1c1 and Atp6v1b2) or (Atp6v1d and Atp6v1h and Atp6v1f and Atp6v1b1 and Atp6v1e2 and Atp6v1g3 and Atp6v1c1 and Atp6v1a) or (Atp6v1d and Atp6v1f and Atp6v1e2 and Atp6v1g3 and Atp6v1h and Atp6v1c1 and Atp6v1a and Atp6v1b2) or (Atp6v1d and Atp6v1f and Atp6v1c2 and Atp6v1g2 and Atp6v1b1 and Atp6v1e2 and Atp6v1h and Atp6v1a) or (Atp6v1d and Atp6v1h and Atp6v1f and Atp6v1g3 and Atp6v1e1 and Atp6v1c2 and Atp6v1a and Atp6v1b2) or (Atp6v1d and Atp6v1h and Atp6v1f and Atp6v1c2 and Atp6v1a and Atp6v1e2 and Atp6v1g1 and Atp6v1b2) or (Atp6v1d and Atp6v1f and Atp6v1c1 and Atp6v1g2 and Atp6v1a and Atp6v1e2 and Atp6v1h and Atp6v1b2) or (Atp6v1d and Atp6v1f and Atp6v1g3 and Atp6v1b1 and Atp6v1e2 and Atp6v1h and Atp6v1c1 and Atp6v1a) or (Atp6v1d and Atp6v1h and Atp6v1f and Atp6v1e1 and Atp6v1g2 and Atp6v1b1 and Atp6v1a and Atp6v1c1) or (Atp6v1d and Atp6v1f and Atp6v1h and Atp6v1g3 and Atp6v1e1 and Atp6v1c2 and Atp6v1a and Atp6v1b2) or (Atp6v1d and Atp6v1h and Atp6v1f and Atp6v1e1 and Atp6v1c1 and Atp6v1a and Atp6v1g3 and Atp6v1b2) or (Atp6v1d and Atp6v1f and Atp6v1g2 and Atp6v1h and Atp6v1e1 and Atp6v1a and Atp6v1b2 and Atp6v1c1) or (Atp6v1d and Atp6v1f and Atp6v1g2 and Atp6v1e1 and Atp6v1c1 and Atp6v1a and Atp6v1h and Atp6v1b2) or (Atp6v1d and Atp6v1f and Atp6v1g3 and Atp6v1e1 and Atp6v1c1 and Atp6v1a and Atp6v1h and Atp6v1b2) or (Atp6v1d and Atp6v1f and Atp6v1g3 and Atp6v1e2 and Atp6v1h and Atp6v1c1 and Atp6v1a and Atp6v1b2) or (Atp6v1d and Atp6v1f and Atp6v1e1 and Atp6v1c1 and Atp6v1a and Atp6v1h and Atp6v1g1 and Atp6v1b2) or (Atp6v1d and Atp6v1f and Atp6v1g2 and Atp6v1b1 and Atp6v1h and Atp6v1e1 and Atp6v1c1 and Atp6v1a) or (Atp6v1d and Atp6v1f and Atp6v1e1 and Atp6v1c2 and Atp6v1a and Atp6v1h and Atp6v1g3 and Atp6v1b2) or (Atp6v1d and Atp6v1h and Atp6v1f and Atp6v1e1 and Atp6v1c2 and Atp6v1a and Atp6v1g1 and Atp6v1b2) or (Atp6v1d and Atp6v1f and Atp6v1g3 and Atp6v1b1 and Atp6v1e2 and Atp6v1h and Atp6v1a and Atp6v1c1) or (Atp6v1d and Atp6v1f and Atp6v1h and Atp6v1g3 and Atp6v1e1 and Atp6v1b1 and Atp6v1a and Atp6v1c1) or (Atp6v1d and Atp6v1f and Atp6v1h and Atp6v1e1 and Atp6v1a and Atp6v1g3 and Atp6v1c1 and Atp6v1b2) or (Atp6v1d and Atp6v1f and Atp6v1a and Atp6v1e2 and Atp6v1h and Atp6v1g1 and Atp6v1c1 and Atp6v1b2) or (Atp6v1d and Atp6v1f and Atp6v1g2 and Atp6v1b1 and Atp6v1e2 and Atp6v1h and Atp6v1c1 and Atp6v1a) or (Atp6v1d and Atp6v1f and Atp6v1h and Atp6v1g3 and Atp6v1e1 and Atp6v1c1 and Atp6v1b1 and Atp6v1a) or (Atp6v1d and Atp6v1h and Atp6v1f and Atp6v1e1 and Atp6v1c2 and Atp6v1g2 and Atp6v1a and Atp6v1b2) or (Atp6v1d and Atp6v1f and Atp6v1c2 and Atp6v1a and Atp6v1e2 and Atp6v1h and Atp6v1g1 and Atp6v1b2) or (Atp6v1d and Atp6v1h and Atp6v1f and Atp6v1e1 and Atp6v1c1 and Atp6v1a and Atp6v1g1 and Atp6v1b2) or (Atp6v1d and Atp6v1h and Atp6v1f and Atp6v1b1 and Atp6v1g3 and Atp6v1e1 and Atp6v1c1 and Atp6v1a) or (Atp6v1d and Atp6v1h and Atp6v1f and Atp6v1c1 and Atp6v1b1 and Atp6v1a and Atp6v1e2 and Atp6v1g1) or (Atp6v1d and Atp6v1f and Atp6v1e1 and Atp6v1c2 and Atp6v1b1 and Atp6v1a and Atp6v1h and Atp6v1g3) or (Atp6v1d and Atp6v1h and Atp6v1f and Atp6v1g2 and Atp6v1b1 and Atp6v1e2 and Atp6v1a and Atp6v1c1) or (Atp6v1d and Atp6v1h and Atp6v1f and Atp6v1c2 and Atp6v1b1 and Atp6v1a and Atp6v1e2 and Atp6v1g1) or (Atp6v1d and Atp6v1f and Atp6v1h and Atp6v1e1 and Atp6v1c2 and Atp6v1a and Atp6v1g3 and Atp6v1b2) or (Atp6v1d and Atp6v1f and Atp6v1c2 and Atp6v1a and Atp6v1e2 and Atp6v1h and Atp6v1g3 and Atp6v1b2) or (Atp6v1d and Atp6v1f and Atp6v1g2 and Atp6v1h and Atp6v1e1 and Atp6v1c2 and Atp6v1a and Atp6v1b2) or (Atp6v1d and Atp6v1f and Atp6v1g3 and Atp6v1c2 and Atp6v1a and Atp6v1e2 and Atp6v1h and Atp6v1b2) or (Atp6v1d and Atp6v1f and Atp6v1e1 and Atp6v1c1 and Atp6v1a and Atp6v1h and Atp6v1g3 and Atp6v1b2) or (Atp6v1d and Atp6v1h and Atp6v1f and Atp6v1g3 and Atp6v1b1 and Atp6v1e2 and Atp6v1c1 and Atp6v1a) or (Atp6v1d and Atp6v1f and Atp6v1h and Atp6v1c2 and Atp6v1b1 and Atp6v1a and Atp6v1e2 and Atp6v1g1) or (Atp6v1d and Atp6v1h and Atp6v1f and Atp6v1e2 and Atp6v1g3 and Atp6v1a and Atp6v1b2 and Atp6v1c1) or (Atp6v1d and Atp6v1h and Atp6v1f and Atp6v1c2 and Atp6v1e2 and Atp6v1g3 and Atp6v1a and Atp6v1b2) or (Atp6v1d and Atp6v1f and Atp6v1b1 and Atp6v1g1 and Atp6v1h and Atp6v1e1 and Atp6v1c1 and Atp6v1a) or (Atp6v1d and Atp6v1h and Atp6v1f and Atp6v1e1 and Atp6v1c1 and Atp6v1b1 and Atp6v1a and Atp6v1g1) or (Atp6v1d and Atp6v1f and Atp6v1g2 and Atp6v1b1 and Atp6v1a and Atp6v1e2 and Atp6v1h and Atp6v1c1) or (Atp6v1d and Atp6v1f and Atp6v1h and Atp6v1g3 and Atp6v1e1 and Atp6v1c2 and Atp6v1b1 and Atp6v1a) or (Atp6v1d and Atp6v1f and Atp6v1b1 and Atp6v1g1 and Atp6v1h and Atp6v1e1 and Atp6v1a and Atp6v1c1) or (Atp6v1d and Atp6v1f and Atp6v1g1 and Atp6v1h and Atp6v1e1 and Atp6v1a and Atp6v1b2 and Atp6v1c1) or (Atp6v1d and Atp6v1f and Atp6v1e1 and Atp6v1c2 and Atp6v1b1 and Atp6v1a and Atp6v1h and Atp6v1g1) or (Atp6v1d and Atp6v1h and Atp6v1f and Atp6v1g2 and Atp6v1c2 and Atp6v1e2 and Atp6v1a and Atp6v1b2) or (Atp6v1d and Atp6v1f and Atp6v1e1 and Atp6v1c2 and Atp6v1g2 and Atp6v1b1 and Atp6v1a and Atp6v1h) or (Atp6v1d and Atp6v1f and Atp6v1b1 and Atp6v1e2 and Atp6v1g3 and Atp6v1h and Atp6v1a and Atp6v1c1) or (Atp6v1d and Atp6v1f and Atp6v1b1 and Atp6v1g3 and Atp6v1e1 and Atp6v1c1 and Atp6v1a and Atp6v1h) or (Atp6v1d and Atp6v1h and Atp6v1f and Atp6v1g3 and Atp6v1c2 and Atp6v1b1 and Atp6v1e2 and Atp6v1a) or (Atp6v1d and Atp6v1h and Atp6v1f and Atp6v1e1 and Atp6v1b1 and Atp6v1a and Atp6v1g3 and Atp6v1c1) or (Atp6v1d and Atp6v1h and Atp6v1f and Atp6v1g3 and Atp6v1e2 and Atp6v1c1 and Atp6v1a and Atp6v1b2) or (Atp6v1d and Atp6v1f and Atp6v1e1 and Atp6v1b1 and Atp6v1a and Atp6v1h and Atp6v1g1 and Atp6v1c1) or (Atp6v1d and Atp6v1f and Atp6v1g2 and Atp6v1c2 and Atp6v1b1 and Atp6v1e2 and Atp6v1h and Atp6v1a) or (Atp6v1d and Atp6v1f and Atp6v1h and Atp6v1e1 and Atp6v1c1 and Atp6v1a and Atp6v1g3 and Atp6v1b2) or (Atp6v1d and Atp6v1f and Atp6v1c2 and Atp6v1g2 and Atp6v1e2 and Atp6v1h and Atp6v1a and Atp6v1b2) or (Atp6v1d and Atp6v1f and Atp6v1g2 and Atp6v1b1 and Atp6v1e2 and Atp6v1h and Atp6v1a and Atp6v1c1) or (Atp6v1d and Atp6v1h and Atp6v1f and Atp6v1e1 and Atp6v1a and Atp6v1g1 and Atp6v1c1 and Atp6v1b2) or (Atp6v1d and Atp6v1h and Atp6v1f and Atp6v1g2 and Atp6v1e1 and Atp6v1c1 and Atp6v1a and Atp6v1b2) or (Atp6v1d and Atp6v1f and Atp6v1g3 and Atp6v1c1 and Atp6v1a and Atp6v1e2 and Atp6v1h and Atp6v1b2) or (Atp6v1d and Atp6v1h and Atp6v1f and Atp6v1g3 and Atp6v1e1 and Atp6v1a and Atp6v1c1 and Atp6v1b2) or (Atp6v1d and Atp6v1f and Atp6v1g2 and Atp6v1c2 and Atp6v1a and Atp6v1e2 and Atp6v1h and Atp6v1b2) or (Atp6v1d and Atp6v1f and Atp6v1g3 and Atp6v1e2 and Atp6v1h and Atp6v1a and Atp6v1b2 and Atp6v1c1) or (Atp6v1d and Atp6v1f and Atp6v1g2 and Atp6v1e1 and Atp6v1a and Atp6v1h and Atp6v1b2 and Atp6v1c1) or (Atp6v1d and Atp6v1f and Atp6v1g2 and Atp6v1b1 and Atp6v1e1 and Atp6v1a and Atp6v1h and Atp6v1c1) or (Atp6v1d and Atp6v1f and Atp6v1h and Atp6v1c2 and Atp6v1a and Atp6v1e2 and Atp6v1g1 and Atp6v1b2) or (Atp6v1d and Atp6v1f and Atp6v1g3 and Atp6v1c1 and Atp6v1b1 and Atp6v1a and Atp6v1e2 and Atp6v1h) or (Atp6v1d and Atp6v1f and Atp6v1g3 and Atp6v1a and Atp6v1e2 and Atp6v1h and Atp6v1c1 and Atp6v1b2) or (Atp6v1d and Atp6v1f and Atp6v1g3 and Atp6v1e1 and Atp6v1c1 and Atp6v1b1 and Atp6v1a and Atp6v1h) or (Atp6v1d and Atp6v1h and Atp6v1f and Atp6v1g3 and Atp6v1e1 and Atp6v1c2 and Atp6v1b1 and Atp6v1a) or (Atp6v1d and Atp6v1f and Atp6v1h and Atp6v1g3 and Atp6v1e1 and Atp6v1a and Atp6v1c1 and Atp6v1b2) or (Atp6v1d and Atp6v1f and Atp6v1h and Atp6v1b1 and Atp6v1a and Atp6v1e2 and Atp6v1g1 and Atp6v1c1) or (Atp6v1d and Atp6v1f and Atp6v1h and Atp6v1g3 and Atp6v1e1 and Atp6v1c1 and Atp6v1a and Atp6v1b2) or (Atp6v1d and Atp6v1f and Atp6v1e1 and Atp6v1c2 and Atp6v1g2 and Atp6v1a and Atp6v1h and Atp6v1b2) or (Atp6v1d and Atp6v1f and Atp6v1c1 and Atp6v1g2 and Atp6v1b1 and Atp6v1a and Atp6v1e2 and Atp6v1h) or (Atp6v1d and Atp6v1h and Atp6v1f and Atp6v1g3 and Atp6v1c2 and Atp6v1e2 and Atp6v1a and Atp6v1b2) or (Atp6v1d and Atp6v1f and Atp6v1h and Atp6v1e1 and Atp6v1c2 and Atp6v1b1 and Atp6v1a and Atp6v1g3) or (Atp6v1d and Atp6v1h and Atp6v1f and Atp6v1e1 and Atp6v1c2 and Atp6v1b1 and Atp6v1a and Atp6v1g1) or (Atp6v1d and Atp6v1f and Atp6v1c1 and Atp6v1a and Atp6v1e2 and Atp6v1h and Atp6v1g3 and Atp6v1b2) or (Atp6v1d and Atp6v1f and Atp6v1e1 and Atp6v1a and Atp6v1h and Atp6v1g1 and Atp6v1c1 and Atp6v1b2) or (Atp6v1d and Atp6v1h and Atp6v1f and Atp6v1g2 and Atp6v1e1 and Atp6v1b1 and Atp6v1a and Atp6v1c1) or (Atp6v1d and Atp6v1f and Atp6v1g2 and Atp6v1h and Atp6v1e1 and Atp6v1c2 and Atp6v1b1 and Atp6v1a) or (Atp6v1d and Atp6v1f and Atp6v1c1 and Atp6v1a and Atp6v1e2 and Atp6v1h and Atp6v1g1 and Atp6v1b2) or (Atp6v1d and Atp6v1f and Atp6v1b1 and Atp6v1a and Atp6v1e2 and Atp6v1h and Atp6v1g1 and Atp6v1c1) or (Atp6v1d and Atp6v1f and Atp6v1g2 and Atp6v1e2 and Atp6v1h and Atp6v1c1 and Atp6v1a and Atp6v1b2) or (Atp6v1d and Atp6v1h and Atp6v1f and Atp6v1e1 and Atp6v1c2 and Atp6v1g2 and Atp6v1b1 and Atp6v1a) or (Atp6v1d and Atp6v1h and Atp6v1f and Atp6v1e2 and Atp6v1g3 and Atp6v1c1 and Atp6v1a and Atp6v1b2) or (Atp6v1d and Atp6v1f and Atp6v1e1 and Atp6v1b1 and Atp6v1a and Atp6v1h and Atp6v1g3 and Atp6v1c1) or (Atp6v1d and Atp6v1h and Atp6v1f and Atp6v1c1 and Atp6v1a and Atp6v1e2 and Atp6v1g1 and Atp6v1b2) or (Atp6v1d and Atp6v1f and Atp6v1g1 and Atp6v1h and Atp6v1e1 and Atp6v1c1 and Atp6v1a and Atp6v1b2) or (Atp6v1d and Atp6v1h and Atp6v1f and Atp6v1e1 and Atp6v1c1 and Atp6v1g2 and Atp6v1b1 and Atp6v1a) or (Atp6v1d and Atp6v1f and Atp6v1g3 and Atp6v1b1 and Atp6v1a and Atp6v1e2 and Atp6v1h and Atp6v1c1) or (Atp6v1d and Atp6v1f and Atp6v1g3 and Atp6v1e1 and Atp6v1c2 and Atp6v1a and Atp6v1h and Atp6v1b2) or (Atp6v1d and Atp6v1f and Atp6v1g2 and Atp6v1a and Atp6v1e2 and Atp6v1h and Atp6v1c1 and Atp6v1b2) or (Atp6v1d and Atp6v1f and Atp6v1g2 and Atp6v1c2 and Atp6v1e2 and Atp6v1h and Atp6v1a and Atp6v1b2) or (Atp6v1d and Atp6v1f and Atp6v1h and Atp6v1c1 and Atp6v1b1 and Atp6v1a and Atp6v1e2 and Atp6v1g1) or (Atp6v1d and Atp6v1h and Atp6v1f and Atp6v1e1 and Atp6v1c2 and Atp6v1a and Atp6v1g3 and Atp6v1b2) or (Atp6v1d and Atp6v1h and Atp6v1f and Atp6v1c2 and Atp6v1g2 and Atp6v1b1 and Atp6v1e2 and Atp6v1a) or (Atp6v1d and Atp6v1f and Atp6v1g2 and Atp6v1c2 and Atp6v1b1 and Atp6v1a and Atp6v1e2 and Atp6v1h) or (Atp6v1d and Atp6v1f and Atp6v1h and Atp6v1e1 and Atp6v1c2 and Atp6v1a and Atp6v1g1 and Atp6v1b2) or (Atp6v1d and Atp6v1f and Atp6v1c2 and Atp6v1g2 and Atp6v1b1 and Atp6v1a and Atp6v1e2 and Atp6v1h) or (Atp6v1d and Atp6v1h and Atp6v1f and Atp6v1c2 and Atp6v1g2 and Atp6v1e2 and Atp6v1a and Atp6v1b2) or (Atp6v1d and Atp6v1f and Atp6v1b1 and Atp6v1e2 and Atp6v1g3 and Atp6v1h and Atp6v1c1 and Atp6v1a) or (Atp6v1d and Atp6v1f and Atp6v1h and Atp6v1e1 and Atp6v1c2 and Atp6v1g2 and Atp6v1a and Atp6v1b2) or (Atp6v1d and Atp6v1f and Atp6v1g2 and Atp6v1e1 and Atp6v1c2 and Atp6v1b1 and Atp6v1a and Atp6v1h) or (Atp6v1d and Atp6v1h and Atp6v1f and Atp6v1e1 and Atp6v1c1 and Atp6v1g2 and Atp6v1a and Atp6v1b2) or (Atp6v1d and Atp6v1f and Atp6v1h and Atp6v1a and Atp6v1e2 and Atp6v1g1 and Atp6v1c1 and Atp6v1b2) or (Atp6v1d and Atp6v1f and Atp6v1c1 and Atp6v1b1 and Atp6v1a and Atp6v1e2 and Atp6v1h and Atp6v1g3) or (Atp6v1d and Atp6v1f and Atp6v1g2 and Atp6v1e1 and Atp6v1c2 and Atp6v1a and Atp6v1h and Atp6v1b2) or (Atp6v1d and Atp6v1f and Atp6v1h and Atp6v1c1 and Atp6v1a and Atp6v1e2 and Atp6v1g1 and Atp6v1b2) or (Atp6v1d and Atp6v1f and Atp6v1g3 and Atp6v1c2 and Atp6v1e2 and Atp6v1h and Atp6v1a and Atp6v1b2) or (Atp6v1d and Atp6v1f and Atp6v1c1 and Atp6v1b1 and Atp6v1a and Atp6v1e2 and Atp6v1h and Atp6v1g1) or (Atp6v1d and Atp6v1f and Atp6v1e1 and Atp6v1c1 and Atp6v1b1 and Atp6v1a and Atp6v1h and Atp6v1g1) or (Atp6v1d and Atp6v1h and Atp6v1f and Atp6v1g2 and Atp6v1e1 and Atp6v1c2 and Atp6v1b1 and Atp6v1a) or (Atp6v1d and Atp6v1f and Atp6v1c2 and Atp6v1b1 and Atp6v1a and Atp6v1e2 and Atp6v1h and Atp6v1g1) or (Atp6v1d and Atp6v1f and Atp6v1g3 and Atp6v1e1 and Atp6v1c2 and Atp6v1b1 and Atp6v1a and Atp6v1h) or (Atp6v1d and Atp6v1h and Atp6v1f and Atp6v1e1 and Atp6v1g2 and Atp6v1a and Atp6v1c1 and Atp6v1b2) or (Atp6v1d and Atp6v1h and Atp6v1f and Atp6v1b1 and Atp6v1e2 and Atp6v1g3 and Atp6v1a and Atp6v1c1) or (Atp6v1d and Atp6v1h and Atp6v1f and Atp6v1c2 and Atp6v1b1 and Atp6v1e2 and Atp6v1g3 and Atp6v1a) or (Atp6v1d and Atp6v1h and Atp6v1f and Atp6v1g3 and Atp6v1b1 and Atp6v1e2 and Atp6v1a and Atp6v1c1) or (Atp6v1d and Atp6v1f and Atp6v1a and Atp6v1e2 and Atp6v1h and Atp6v1g3 and Atp6v1c1 and Atp6v1b2) or (Atp6v1d and Atp6v1f and Atp6v1g2 and Atp6v1c1 and Atp6v1b1 and Atp6v1a and Atp6v1e2 and Atp6v1h) or (Atp6v1d and Atp6v1h and Atp6v1f and Atp6v1e1 and Atp6v1c2 and Atp6v1b1 and Atp6v1a and Atp6v1g3) or (Atp6v1d and Atp6v1h and Atp6v1f and Atp6v1e1 and Atp6v1b1 and Atp6v1a and Atp6v1g1 and Atp6v1c1) or (Atp6v1d and Atp6v1h and Atp6v1f and Atp6v1e1 and Atp6v1a and Atp6v1g3 and Atp6v1c1 and Atp6v1b2) or (Atp6v1d and Atp6v1f and Atp6v1h and Atp6v1e1 and Atp6v1c2 and Atp6v1b1 and Atp6v1a and Atp6v1g1) or (Atp6v1d and Atp6v1f and Atp6v1b1 and Atp6v1a and Atp6v1e2 and Atp6v1h and Atp6v1g3 and Atp6v1c1) or (Atp6v1d and Atp6v1f and Atp6v1c2 and Atp6v1b1 and Atp6v1a and Atp6v1e2 and Atp6v1h and Atp6v1g3) or (Atp6v1d and Atp6v1h and Atp6v1f and Atp6v1g3 and Atp6v1e1 and Atp6v1c1 and Atp6v1b1 and Atp6v1a) or (Atp6v1d and Atp6v1h and Atp6v1f and Atp6v1g2 and Atp6v1e1 and Atp6v1c2 and Atp6v1a and Atp6v1b2) or (Atp6v1d and Atp6v1f and Atp6v1b1 and Atp6v1g3 and Atp6v1h and Atp6v1e1 and Atp6v1c1 and Atp6v1a)).

Subsystem: Transport, lysosomal